# Biosynthesis of secondary metabolites - Salmonella enterica subsp. enterica serovar Typhimurium LT2 (part 3 of 3)
KEGG pathway stm01110
Organism: Salmonella enterica subsp. enterica serovar Typhimurium LT2 (Prokaryotes > Bacteria > Enterobacteria > Salmonella)
The steps and any description are KEGG's general ones. This genome's genes are matched to them by orthology.

Further reactions
- L-Glutamate 5-semialdehyde <=> L-Glutamyl 5-phosphate. L-Glutamate 5-semialdehyde + Orthophosphate + NADP+ <=> L-Glutamyl 5-phosphate + NADPH + H+ (R03313, EC 1.2.1.41). Catalysed by glutamate-5-semialdehyde dehydrogenase: proA (STM0322).
- N-Acetyl-L-glutamate 5-semialdehyde <=> N-Acetyl-L-glutamate 5-phosphate. N-Acetyl-L-glutamate 5-semialdehyde + Orthophosphate + NADP+ <=> N-Acetyl-L-glutamate 5-phosphate + NADPH + H+ (R03443, EC 1.2.1.38). Catalysed by N-acetyl-gamma-glutamyl-phosphate reductase: argC (STM4121).
- L-Ornithine <=> Putrescine. L-Ornithine <=> Putrescine + CO2 (R00670, EC 4.1.1.17). Catalysed by ornithine decarboxylase: speF (STM0701), speC (STM3114).
- S-Adenosylmethioninamine + Putrescine <=> Spermidine. S-Adenosylmethioninamine + Putrescine <=> 5'-Methylthioadenosine + Spermidine (R01920, EC 2.5.1.16). Catalysed by spermidine synthase: speE (STM0166).
- sn-Glycerol 3-phosphate <=> Glycerone phosphate. sn-Glycerol 3-phosphate + NAD+ <=> Glycerone phosphate + NADH + H+ (R00842, EC 1.1.1.94). Catalysed by glycerol-3-phosphate dehydrogenase (NAD(P)+): gpsA (STM3700).
- sn-Glycerol 3-phosphate <=> Glycerone phosphate. sn-Glycerol 3-phosphate + NADP+ <=> Glycerone phosphate + NADPH + H+ (R00844, EC 1.1.1.94). Catalysed by glycerol-3-phosphate dehydrogenase (NAD(P)+): gpsA.
- sn-Glycerol 3-phosphate <=> Glycerone phosphate. sn-Glycerol 3-phosphate + FAD <=> Glycerone phosphate + FADH2 (R00848, EC 1.1.5.3). Catalysed by glycerol-3-phosphate dehydrogenase: glpA (STM2284), glpD (STM3526); glycerol-3-phosphate dehydrogenase subunit B: glpB (STM2285); glycerol-3-phosphate dehydrogenase subunit C: glpC (STM2286).
- sn-Glycerol 3-phosphate <=> 1-Acyl-sn-glycerol 3-phosphate. sn-Glycerol 3-phosphate + Acyl-CoA <=> 1-Acyl-sn-glycerol 3-phosphate + CoA (R00851, EC 2.3.1.15). Catalysed by glycerol-3-phosphate O-acyltransferase: plsB (STM4235).
- sn-Glycerol 3-phosphate <=> 1-Acyl-sn-glycerol 3-phosphate. Acyl phosphate + sn-Glycerol 3-phosphate <=> 1-Acyl-sn-glycerol 3-phosphate + Orthophosphate (R12241, EC 2.3.1.275). Catalysed by acyl phosphate:glycerol-3-phosphate acyltransferase: ygiH (STM3207).
- D-Ribulose 5-phosphate <=> D-Xylulose 5-phosphate (R01529, EC 5.1.3.1). Catalysed by ribulose-phosphate 3-epimerase: rpe (STM3483), STM4080.
- 2-Polyprenyl-6-methoxyphenol <=> 2-Polyprenyl-6-methoxy-1,4-benzoquinone. 2-Polyprenyl-6-methoxyphenol + Oxygen <=> 2-Polyprenyl-6-methoxy-1,4-benzoquinone + H2O (R08773, EC 1.14.13.-). Catalysed by 2-octaprenyl-6-methoxyphenol hydroxylase: ubiH.
- 2-Polyprenyl-6-methoxy-1,4-benzoquinone <=> 2-Polyprenyl-3-methyl-6-methoxy-1,4-benzoquinone. 2-Polyprenyl-6-methoxy-1,4-benzoquinone + S-Adenosyl-L-methionine <=> 2-Polyprenyl-3-methyl-6-methoxy-1,4-benzoquinone + S-Adenosyl-L-homocysteine (R08774). Catalysed by demethylmenaquinone methyltransferase / 2-methoxy-6-polyprenyl-1,4-benzoquinol methylase: ubiE.
- 2-Polyprenyl-3-methyl-6-methoxy-1,4-benzoquinone <=> 2-Polyprenyl-3-methyl-5-hydroxy-6-methoxy-1,4-benzoquinone. 2-Polyprenyl-3-methyl-6-methoxy-1,4-benzoquinone + Reduced acceptor + Oxygen <=> 2-Polyprenyl-3-methyl-5-hydroxy-6-methoxy-1,4-benzoquinone + Acceptor + H2O (R08775, EC 1.14.13.-). Catalysed by 3-demethoxyubiquinol 3-hydroxylase: ubiF.
- D-Fructose 6-phosphate <=> D-Fructose 1,6-bisphosphate. ATP + D-Fructose 6-phosphate <=> ADP + D-Fructose 1,6-bisphosphate (R00756, EC 2.7.1.11). Catalysed by 6-phosphofructokinase 1: pfkA (STM4062); 6-phosphofructokinase 2: pfkB (STM1326).
- D-Fructose 1,6-bisphosphate <=> Glycerone phosphate + D-Glyceraldehyde 3-phosphate (R01068, EC 4.1.2.13). Catalysed by fructose-bisphosphate aldolase, class II: fba (STM3068); fructose-bisphosphate aldolase, class I: fbaB (STM2141).
- D-Glyceraldehyde 3-phosphate <=> Glycerone phosphate (R01015, EC 5.3.1.1). Catalysed by triosephosphate isomerase (TIM): tpiA (STM4081).
- D-Glyceraldehyde 3-phosphate <=> 3-Phospho-D-glyceroyl phosphate. D-Glyceraldehyde 3-phosphate + Orthophosphate + NAD+ <=> 3-Phospho-D-glyceroyl phosphate + NADH + H+ (R01061, EC 1.2.1.12). Catalysed by glyceraldehyde 3-phosphate dehydrogenase (phosphorylating): gapA (STM1290).
- D-Glyceraldehyde 3-phosphate + D-Fructose 6-phosphate <=> D-Erythrose 4-phosphate + D-Xylulose 5-phosphate. D-Fructose 6-phosphate + D-Glyceraldehyde 3-phosphate <=> D-Erythrose 4-phosphate + D-Xylulose 5-phosphate (R01067, EC 2.2.1.1). Catalysed by transketolase: STM2340, STM2341, tktB (STM2474), tktA (STM3076).
- D-Glyceraldehyde 3-phosphate + Sedoheptulose 7-phosphate <=> D-Xylulose 5-phosphate + D-Ribose 5-phosphate. Sedoheptulose 7-phosphate + D-Glyceraldehyde 3-phosphate <=> D-Ribose 5-phosphate + D-Xylulose 5-phosphate (R01641, EC 2.2.1.1). Catalysed by transketolase: STM2340, STM2341, tktB, tktA.
- D-Ribose 5-phosphate <=> 5-Phospho-alpha-D-ribose 1-diphosphate. ATP + D-Ribose 5-phosphate <=> AMP + 5-Phospho-alpha-D-ribose 1-diphosphate (R01049, EC 2.7.6.1). Catalysed by ribose-phosphate pyrophosphokinase: prsA (STM1780).
- D-Ribose 5-phosphate <=> D-Ribulose 5-phosphate (R01056, EC 5.3.1.6). Catalysed by ribose 5-phosphate isomerase A: rpiA (STM3063).
- D-Glyceraldehyde 3-phosphate + Sedoheptulose 7-phosphate <=> D-Erythrose 4-phosphate + D-Fructose 6-phosphate. Sedoheptulose 7-phosphate + D-Glyceraldehyde 3-phosphate <=> D-Erythrose 4-phosphate + D-Fructose 6-phosphate (R08575, EC 2.2.1.2). Catalysed by transaldolase: talB (STM0007), talA (STM2473).
- D-Fructose 6-phosphate <=> D-Fructose 1,6-bisphosphate. D-Fructose 1,6-bisphosphate + H2O <=> D-Fructose 6-phosphate + Orthophosphate (R00762, EC 3.1.3.11). Catalysed by fructose-1,6-bisphosphatase II: glpX (STM4085); fructose-1,6-bisphosphatase I: fbp (STM4415).
- 2-Oxoadipate <=> Glutaryl-CoA. 2-Oxoadipate + CoA + NAD+ <=> Glutaryl-CoA + CO2 + NADH + H+ (R01933, EC 1.2.1.-). Catalysed by dihydrolipoyl dehydrogenase: lpdA; 2-oxoglutarate dehydrogenase E2 component (dihydrolipoamide succinyltransferase): sucB.
- Indole <=> L-Tryptophan. L-Serine + Indole <=> L-Tryptophan + H2O (R00674, EC 4.2.1.20). Catalysed by tryptophan synthase alpha chain: trpA; tryptophan synthase beta chain: trpB.
- S-Adenosyl-L-methionine <=> S-Adenosylmethioninamine. S-Adenosyl-L-methionine + H+ <=> S-Adenosylmethioninamine + CO2 (R00178, EC 4.1.1.50). Catalysed by S-adenosylmethionine decarboxylase: speD (STM0165).
- Shikimate <=> 3-Dehydroshikimate. Shikimate + NAD+ <=> 3-Dehydroshikimate + NADH + H+ (R06847, EC 1.1.1.282). Catalysed by quinate/shikimate dehydrogenase: ydiB.
- L-Arginine <=> L-Citrulline. L-Arginine + H2O <=> L-Citrulline + Ammonia (R00552, EC 3.5.3.6). Catalysed by arginine deiminase: STM4467.
- L-Arginine <=> Agmatine. L-Arginine <=> Agmatine + CO2 (R00566, EC 4.1.1.19). Catalysed by arginine decarboxylase: adi (STM4296); arginine decarboxylase: speA (STM3086).
- Agmatine <=> Putrescine. Agmatine + H2O <=> Putrescine + Urea (R01157, EC 3.5.3.11). Catalysed by agmatinase: speB (STM3078).
- Prephenate <=> 3-(4-Hydroxyphenyl)pyruvate. Prephenate + NAD+ <=> 3-(4-Hydroxyphenyl)pyruvate + CO2 + NADH + H+ (R01728, EC 1.3.1.12). Catalysed by chorismate mutase / prephenate dehydrogenase: tyrA.
- Isocitrate <=> Oxalosuccinate. Isocitrate + NADP+ <=> Oxalosuccinate + NADPH + H+ (R01899, EC 1.1.1.42). Catalysed by isocitrate dehydrogenase: icdA (STM1238).
- Oxalosuccinate <=> 2-Oxoglutarate. Oxalosuccinate <=> 2-Oxoglutarate + CO2 (R00268, EC 1.1.1.42). Catalysed by isocitrate dehydrogenase: icdA.
- (S)-Malate <=> Fumarate. (S)-Malate <=> Fumarate + H2O (R01082, EC 4.2.1.2). Catalysed by fumarate hydratase D: orf70 (STM1388); fumarate hydratase, class I: fumA (STM1468), fumB (STM4300); fumarate hydratase subunit alpha: STM0762; fumarate hydratase subunit beta: STM0761; fumarate hydratase, class II: fumC (STM1469).
- D-Glucose 1-phosphate <=> alpha-D-Glucose 6-phosphate (R00959, EC 5.4.2.2). Catalysed by phosphoglucomutase: pgm (STM0698).
- alpha-D-Glucose 6-phosphate <=> beta-D-Glucose 6-phosphate (R02739, EC 5.1.3.15, 5.3.1.9). Catalysed by glucose-6-phosphate 1-epimerase: yeaD (STM1289); glucose-6-phosphate isomerase: pgi (STM4221); glucose-6-phosphate isomerase, archaeal: STM2757.
- beta-D-Glucose 6-phosphate <=> D-Glucono-1,5-lactone 6-phosphate. beta-D-Glucose 6-phosphate + NADP+ <=> D-Glucono-1,5-lactone 6-phosphate + NADPH + H+ (R02736, EC 1.1.1.363, 1.1.1.49). Catalysed by glucose-6-phosphate 1-dehydrogenase: zwf (STM1886).
- D-Glucono-1,5-lactone 6-phosphate <=> 6-Phospho-D-gluconate. D-Glucono-1,5-lactone 6-phosphate + H2O <=> 6-Phospho-D-gluconate (R02035, EC 3.1.1.31). Catalysed by 6-phosphogluconolactonase: ybhE (STM0785).
- 6-Phospho-D-gluconate <=> D-Ribulose 5-phosphate. 6-Phospho-D-gluconate + NADP+ <=> D-Ribulose 5-phosphate + CO2 + NADPH + H+ (R01528, EC 1.1.1.44). Catalysed by 6-phosphogluconate dehydrogenase: gnd (STM2081).
- 6-Phospho-D-gluconate <=> D-Ribulose 5-phosphate. 6-Phospho-D-gluconate + NAD+ <=> D-Ribulose 5-phosphate + CO2 + NADH + H+ (R10221, EC 1.1.1.343). Catalysed by 6-phosphogluconate dehydrogenase: gnd.
- beta-D-Glucose 6-phosphate <=> D-Glucono-1,5-lactone 6-phosphate. beta-D-Glucose 6-phosphate + NAD+ <=> D-Glucono-1,5-lactone 6-phosphate + NADH + H+ (R10907, EC 1.1.1.363). Catalysed by glucose-6-phosphate 1-dehydrogenase: zwf.
- alpha-D-Glucose 6-phosphate <=> beta-D-Fructose 6-phosphate (R02740, EC 5.3.1.9). Catalysed by glucose-6-phosphate isomerase: pgi; glucose-6-phosphate isomerase, archaeal: STM2757.
- alpha-D-Glucose 6-phosphate <=> D-Fructose 6-phosphate (R13199, EC 5.3.1.9). Catalysed by glucose-6-phosphate isomerase: pgi; glucose-6-phosphate isomerase, archaeal: STM2757.
- D-Glucose 1-phosphate <=> D-Glucose 6-phosphate (R08639, EC 5.4.2.2). Catalysed by phosphoglucomutase: pgm.
- D-Glucose 6-phosphate <=> D-Glucose. ATP + D-Glucose <=> ADP + D-Glucose 6-phosphate (R00299, EC 2.7.1.2). Catalysed by glucokinase: glk (STM2403).
- D-Gluconic acid <=> 6-Phospho-D-gluconate. ATP + D-Gluconic acid <=> ADP + 6-Phospho-D-gluconate (R01737, EC 2.7.1.12). Catalysed by gluconokinase: gntK (STM3542), idnK (STM4485).
- D-Glucose <=> D-Glucono-1,5-lactone. D-Glucose + Ubiquinone <=> D-Glucono-1,5-lactone + Ubiquinol (R06620, EC 1.1.5.2). Catalysed by quinoprotein glucose dehydrogenase: gcd (STM0169).
- D-Glucose 6-phosphate <=> D-Fructose 6-phosphate (R00771, EC 5.3.1.9). Catalysed by glucose-6-phosphate isomerase: pgi; glucose-6-phosphate isomerase, archaeal: STM2757.
- 1D-myo-Inositol 3-phosphate <=> myo-Inositol. 1D-myo-Inositol 3-phosphate + H2O <=> myo-Inositol + Orthophosphate (R01187, EC 3.1.3.25). Catalysed by myo-inositol-1(or 4)-monophosphatase: suhB (STM2546).
- myo-Inositol <=> 2,4,6/3,5-Pentahydroxycyclohexanone. myo-Inositol + NAD+ <=> 2,4,6/3,5-Pentahydroxycyclohexanone + NADH + H+ (R01183, EC 1.1.1.18). Catalysed by myo-inositol 2-dehydrogenase / D-chiro-inositol 1-dehydrogenase: STM4425, STM4433.
- Starch <=> D-Glucose 1-phosphate. Starch + Orthophosphate <=> Amylose + D-Glucose 1-phosphate (R02111, EC 2.4.1.1). Catalysed by glycogen phosphorylase: malP (STM3514), glgP (STM3534); 4-alpha-glucanotransferase: malQ (STM3513).
- Starch <=> Maltose + Dextrin. Starch <=> Dextrin + Maltose (R02112, EC 3.2.1.1). Catalysed by alpha-amylase: amyA (STM1963), malS (STM3664).
- Maltodextrin <=> Maltose. Maltodextrin + H2O <=> Maltose (R11262, EC 3.2.1.1). Catalysed by alpha-amylase: amyA, malS.
- alpha,alpha-Trehalose <=> D-Glucose. alpha,alpha-Trehalose + H2O <=> 2 D-Glucose (R00010, EC 3.2.1.28). Catalysed by alpha,alpha-trehalase: treA (STM1796), treF (STM3603).
- L-Homoserine <=> O-Succinyl-L-homoserine. Succinyl-CoA + L-Homoserine <=> CoA + O-Succinyl-L-homoserine (R01777, EC 2.3.1.46). Catalysed by homoserine O-succinyltransferase/O-acetyltransferase: metA (STM4182).
- O-Succinyl-L-homoserine <=> Succinate + L-Cystathionine. O-Succinyl-L-homoserine + L-Cysteine <=> L-Cystathionine + Succinate (R03260, EC 2.5.1.48). Catalysed by cystathionine gamma-synthase: metB (STM4100).
- Succinate <=> Succinyl-CoA. ATP + Succinate + CoA <=> ADP + Orthophosphate + Succinyl-CoA (R00405, EC 6.2.1.5). Catalysed by succinyl-CoA synthetase alpha subunit: sucD (STM0739); succinyl-CoA synthetase beta subunit: sucC (STM0738).
- Succinate <=> Fumarate. Quinone + Succinate <=> Hydroquinone + Fumarate (R02164, EC 1.3.5.1). Catalysed by succinate dehydrogenase flavoprotein subunit: sdhA (STM0734); succinate dehydrogenase iron-sulfur subunit: sdhB (STM0735); succinate dehydrogenase cytochrome b subunit: sdhC (STM0732); succinate dehydrogenase membrane anchor subunit: sdhD (STM0733); succinate dehydrogenase flavoprotein subunit: frdA (STM4343); succinate dehydrogenase iron-sulfur subunit: frdB (STM4342); succinate dehydrogenase subunit C: frdC (STM4341); succinate dehydrogenase subunit D: frdD (STM4340).
- L-Threonine <=> Glycine. L-Threonine <=> Glycine + Acetaldehyde (R00751, EC 4.1.2.48). Catalysed by threonine aldolase: ltaA (STM0934).
- L-Threonine <=> 2-Oxobutanoate. L-Threonine <=> 2-Oxobutanoate + Ammonia (R00996, EC 4.3.1.19). Catalysed by threonine dehydratase: tdcB, ilvA.
- Fe-coproporphyrin III <=> Coproporphyrin III. Fe-coproporphyrin III + 2 H+ <=> Coproporphyrin III + Fe2+ (R11329, EC 4.99.1.9). Catalysed by protoporphyrin/coproporphyrin ferrochelatase: hemH.
- Aminofructose 6-phosphate <=> Iminoerythrose 4-phosphate. Aminofructose 6-phosphate + D-Ribose 5-phosphate <=> Iminoerythrose 4-phosphate + Sedoheptulose 7-phosphate (R06590, EC 2.2.1.1). Catalysed by transketolase: STM2340, STM2341, tktB, tktA.
- AMP <=> ADP. ATP + AMP <=> 2 ADP (R00127, EC 2.7.4.3). Catalysed by adenylate kinase: adk (STM0488).
- IMP <=> 1-(5'-Phosphoribosyl)-5-formamido-4-imidazolecarboxamide. IMP + H2O <=> 1-(5'-Phosphoribosyl)-5-formamido-4-imidazolecarboxamide (R01127, EC 3.5.4.10). Catalysed by phosphoribosylaminoimidazolecarboxamide formyltransferase / IMP cyclohydrolase: purH (STM4176).
- IMP <=> Xanthosine 5'-phosphate. IMP + NAD+ + H2O <=> Xanthosine 5'-phosphate + NADH + H+ (R01130, EC 1.1.1.205). Catalysed by IMP dehydrogenase: guaB (STM2511).
- Xanthosine 5'-phosphate <=> Xanthine. Xanthosine 5'-phosphate + Diphosphate <=> Xanthine + 5-Phospho-alpha-D-ribose 1-diphosphate (R02142, EC 2.4.2.22, 2.4.2.8). Catalysed by hypoxanthine phosphoribosyltransferase: hpt (STM0170); xanthine phosphoribosyltransferase: gpt (STM0317).
- Xanthosine 5'-phosphate <=> Xanthosine. Xanthosine 5'-phosphate + H2O <=> Xanthosine + Orthophosphate (R02719, EC 3.1.3.5). Catalysed by 5'-nucleotidase: nagD (STM0681); 5'/3'-nucleotidase: surE (STM2927); 5'-nucleotidase / UDP-sugar diphosphatase: ushA (STM0494).
- Xanthosine <=> Xanthine. Xanthosine + Orthophosphate <=> Xanthine + alpha-D-Ribose 1-phosphate (R02297, EC 2.4.2.1). Catalysed by purine-nucleoside phosphorylase: xapA (STM2422); purine-nucleoside phosphorylase: deoD (STM4570); purine/pyrimidine-nucleoside phosphorylase: yaiE (STM0391).
- L-Asparagine <=> L-Aspartate. ATP + L-Aspartate + Ammonia <=> AMP + Diphosphate + L-Asparagine (R00483, EC 6.3.1.1). Catalysed by aspartate--ammonia ligase: asnA (STM3877).
- L-Asparagine <=> L-Aspartate. L-Asparagine + H2O <=> L-Aspartate + Ammonia (R00485, EC 3.5.1.1). Catalysed by L-asparaginase: ansA (STM1294), ansB (STM3106), STM3598; L-asparaginase / beta-aspartyl-peptidase: ybiK (STM0847).
- Sulfate <=> Adenylyl sulfate. ATP + Sulfate <=> Diphosphate + Adenylyl sulfate (R00529, EC 2.7.7.4). Catalysed by sulfate adenylyltransferase subunit 1: cysN (STM2934); sulfate adenylyltransferase subunit 2: cysD (STM2935).
- L-Asparagine <=> L-Aspartate. ATP + L-Aspartate + L-Glutamine + H2O <=> AMP + Diphosphate + L-Asparagine + L-Glutamate (R00578, EC 6.3.5.4). Catalysed by asparagine synthase (glutamine-hydrolysing): asnB (STM0680).
- N-Acetylornithine <=> L-Ornithine. N-Acetylornithine + H2O <=> Acetate + L-Ornithine (R00669, EC 3.5.1.16). Catalysed by acetylornithine deacetylase: argE (STM4120).
- Ethanol <=> Acetaldehyde. Ethanol + NADP+ <=> Acetaldehyde + NADPH + H+ (R00746, EC 1.1.1.2). Catalysed by alcohol/geraniol dehydrogenase (NADP+): yjgB (STM4486).
- Ethanol <=> Acetaldehyde. Ethanol + NAD+ <=> Acetaldehyde + NADH + H+ (R00754, EC 1.1.1.1). Catalysed by alcohol dehydrogenase: STM4044; S-(hydroxymethyl)glutathione dehydrogenase / alcohol dehydrogenase: STM1627; alcohol dehydrogenase: eutG (STM2461); acetaldehyde dehydrogenase / alcohol dehydrogenase: adhE (STM1749); alcohol dehydrogenase, propanol-preferring: adhP (STM1567).
- 5-Phosphoribosylamine <=> 5-Phospho-alpha-D-ribose 1-diphosphate. 5-Phosphoribosylamine + Diphosphate + L-Glutamate <=> L-Glutamine + 5-Phospho-alpha-D-ribose 1-diphosphate + H2O (R01072, EC 2.4.2.14). Catalysed by amidophosphoribosyltransferase: purF (STM2362).
- L-Leucine <=> 4-Methyl-2-oxopentanoate. L-Leucine + 2-Oxoglutarate <=> 4-Methyl-2-oxopentanoate + L-Glutamate (R01090, EC 2.6.1.42). Catalysed by branched-chain amino acid aminotransferase: ilvE.
- Butanoyl-CoA <=> Crotonoyl-CoA. Butanoyl-CoA + FAD <=> FADH2 + Crotonoyl-CoA (R01175, EC 1.3.8.7). Catalysed by acyl-CoA dehydrogenase: STM0857.
- alpha-D-Glucose <=> beta-D-Glucose (R01602, EC 5.1.3.3). Catalysed by aldose 1-epimerase: galM (STM0773), yihR (STM4020).
- beta-D-Glucose <=> beta-D-Glucose 6-phosphate. ATP + beta-D-Glucose <=> ADP + beta-D-Glucose 6-phosphate (R01600, EC 2.7.1.2). Catalysed by glucokinase: glk.
- Apo-[acyl-carrier protein] <=> Acyl-carrier protein. CoA + Apo-[acyl-carrier protein] <=> Adenosine 3',5'-bisphosphate + Acyl-carrier protein (R01625, EC 2.7.8.7). Catalysed by holo-[acyl-carrier protein] synthase: acpS (STM2577); enterobactin synthetase component D / holo-[acyl-carrier protein] synthase: entD.
- alpha-D-Glucose <=> alpha-D-Glucose 6-phosphate. ATP + alpha-D-Glucose <=> ADP + alpha-D-Glucose 6-phosphate (R01786, EC 2.7.1.2). Catalysed by glucokinase: glk.
- (S)-3-Hydroxybutanoyl-CoA <=> Acetoacetyl-CoA. (S)-3-Hydroxybutanoyl-CoA + NAD+ <=> Acetoacetyl-CoA + NADH + H+ (R01975, EC 1.1.1.35). Catalysed by 3-hydroxyacyl-CoA dehydrogenase / enoyl-CoA hydratase / 3-hydroxybutyryl-CoA epimerase: yfcX (STM2388); 3-hydroxyacyl-CoA dehydrogenase / enoyl-CoA hydratase / 3-hydroxybutyryl-CoA epimerase / enoyl-CoA isomerase: fadB (STM3983).
- N-Acetylornithine <=> N-Acetyl-L-glutamate 5-semialdehyde. N-Acetylornithine + 2-Oxoglutarate <=> N-Acetyl-L-glutamate 5-semialdehyde + L-Glutamate (R02283, EC 2.6.1.11). Catalysed by acetylornithine/N-succinyldiaminopimelate aminotransferase: argD (STM3468).
- Prunasin <=> Mandelonitrile. Prunasin + H2O <=> Mandelonitrile + D-Glucose (R02558, EC 3.2.1.21). Catalysed by beta-glucosidase: bglX.
- Prunasin <=> Amygdalin. Prunasin + D-Glucose <=> Amygdalin + H2O (R02985, EC 3.2.1.21). Catalysed by beta-glucosidase: bglX.
- (S)-3-Hydroxybutanoyl-CoA <=> Crotonoyl-CoA. (S)-3-Hydroxybutanoyl-CoA <=> Crotonoyl-CoA + H2O (R03026, EC 4.2.1.17). Catalysed by 3-hydroxyacyl-CoA dehydrogenase / enoyl-CoA hydratase / 3-hydroxybutyryl-CoA epimerase: yfcX; 3-hydroxyacyl-CoA dehydrogenase / enoyl-CoA hydratase / 3-hydroxybutyryl-CoA epimerase / enoyl-CoA isomerase: fadB.
- (S)-2-Methylbutanoyl-CoA <=> 2-Methylbut-2-enoyl-CoA. (S)-2-Methylbutanoyl-CoA + Acceptor <=> 2-Methylbut-2-enoyl-CoA + Reduced acceptor (R03172, EC 1.3.8.7). Catalysed by acyl-CoA dehydrogenase: STM0857.
- 5-Phosphoribosylamine <=> 5'-Phosphoribosylglycinamide. ATP + 5-Phosphoribosylamine + Glycine <=> ADP + Orthophosphate + 5'-Phosphoribosylglycinamide (R04144, EC 6.3.4.13). Catalysed by phosphoribosylamine---glycine ligase: purD (STM4175).
- 5'-Phosphoribosylglycinamide <=> 5'-Phosphoribosyl-N-formylglycinamide. 10-Formyltetrahydrofolate + 5'-Phosphoribosylglycinamide <=> Tetrahydrofolate + 5'-Phosphoribosyl-N-formylglycinamide (R04325, EC 2.1.2.2). Catalysed by phosphoribosylglycinamide formyltransferase 1: purN (STM2500).
- 5'-Phosphoribosyl-N-formylglycinamide <=> 2-(Formamido)-N1-(5'-phosphoribosyl)acetamidine. ATP + 5'-Phosphoribosyl-N-formylglycinamide + L-Glutamine + H2O <=> ADP + Orthophosphate + 2-(Formamido)-N1-(5'-phosphoribosyl)acetamidine + L-Glutamate (R04463, EC 6.3.5.3). Catalysed by phosphoribosylformylglycinamidine synthase: purG (STM2565).
- 2-(Formamido)-N1-(5'-phosphoribosyl)acetamidine <=> Aminoimidazole ribotide. ATP + 2-(Formamido)-N1-(5'-phosphoribosyl)acetamidine <=> ADP + Orthophosphate + Aminoimidazole ribotide (R04208, EC 6.3.3.1). Catalysed by phosphoribosylformylglycinamidine cyclo-ligase: purM (STM2499).
- Aminoimidazole ribotide <=> 5-Carboxyamino-1-(5-phospho-D-ribosyl)imidazole. ATP + Aminoimidazole ribotide + HCO3- <=> ADP + Orthophosphate + 5-Carboxyamino-1-(5-phospho-D-ribosyl)imidazole (R07404, EC 6.3.4.18). Catalysed by 5-(carboxyamino)imidazole ribonucleotide synthase: purK (STM0533).
- 5-Carboxyamino-1-(5-phospho-D-ribosyl)imidazole <=> 1-(5-Phospho-D-ribosyl)-5-amino-4-imidazolecarboxylate (R07405, EC 5.4.99.18). Catalysed by 5-(carboxyamino)imidazole ribonucleotide mutase: purE (STM0534).
- 1-(5-Phospho-D-ribosyl)-5-amino-4-imidazolecarboxylate <=> 1-(5'-Phosphoribosyl)-5-amino-4-(N-succinocarboxamide)-imidazole. ATP + 1-(5-Phospho-D-ribosyl)-5-amino-4-imidazolecarboxylate + L-Aspartate <=> ADP + Orthophosphate + 1-(5'-Phosphoribosyl)-5-amino-4-(N-succinocarboxamide)-imidazole (R04591, EC 6.3.2.6). Catalysed by phosphoribosylaminoimidazole-succinocarboxamide synthase: purC (STM2487).
- 1-(5'-Phosphoribosyl)-5-amino-4-(N-succinocarboxamide)-imidazole <=> 1-(5'-Phosphoribosyl)-5-amino-4-imidazolecarboxamide. 1-(5'-Phosphoribosyl)-5-amino-4-(N-succinocarboxamide)-imidazole <=> Fumarate + 1-(5'-Phosphoribosyl)-5-amino-4-imidazolecarboxamide (R04559, EC 4.3.2.2). Catalysed by adenylosuccinate lyase: purB (STM1232).
- 1-(5'-Phosphoribosyl)-5-amino-4-imidazolecarboxamide <=> 1-(5'-Phosphoribosyl)-5-formamido-4-imidazolecarboxamide. 10-Formyltetrahydrofolate + 1-(5'-Phosphoribosyl)-5-amino-4-imidazolecarboxamide <=> Tetrahydrofolate + 1-(5'-Phosphoribosyl)-5-formamido-4-imidazolecarboxamide (R04560, EC 2.1.2.3). Catalysed by phosphoribosylaminoimidazolecarboxamide formyltransferase / IMP cyclohydrolase: purH.
- 5'-Phosphoribosylglycinamide <=> 5'-Phosphoribosyl-N-formylglycinamide. Formate + ATP + 5'-Phosphoribosylglycinamide <=> ADP + Orthophosphate + 5'-Phosphoribosyl-N-formylglycinamide (R06974, EC 6.3.1.21). Catalysed by phosphoribosylglycinamide formyltransferase 2: purT (STM1883).
- (2S,3S)-3-Hydroxy-2-methylbutanoyl-CoA <=> 2-Methylacetoacetyl-CoA. (2S,3S)-3-Hydroxy-2-methylbutanoyl-CoA + NAD+ <=> 2-Methylacetoacetyl-CoA + NADH + H+ (R04203, EC 1.1.1.35). Catalysed by 3-hydroxyacyl-CoA dehydrogenase / enoyl-CoA hydratase / 3-hydroxybutyryl-CoA epimerase: yfcX; 3-hydroxyacyl-CoA dehydrogenase / enoyl-CoA hydratase / 3-hydroxybutyryl-CoA epimerase / enoyl-CoA isomerase: fadB.
- (2S,3S)-3-Hydroxy-2-methylbutanoyl-CoA <=> 2-Methylbut-2-enoyl-CoA. (2S,3S)-3-Hydroxy-2-methylbutanoyl-CoA <=> 2-Methylbut-2-enoyl-CoA + H2O (R04204, EC 4.2.1.17). Catalysed by 3-hydroxyacyl-CoA dehydrogenase / enoyl-CoA hydratase / 3-hydroxybutyryl-CoA epimerase: yfcX; 3-hydroxyacyl-CoA dehydrogenase / enoyl-CoA hydratase / 3-hydroxybutyryl-CoA epimerase / enoyl-CoA isomerase: fadB.
- 2-Octaprenyl-6-methoxy-1,4-benzoquinone <=> 2-Octaprenyl-3-methyl-6-methoxy-1,4-benzoquinone. 2-Octaprenyl-6-methoxy-1,4-benzoquinone + S-Adenosyl-L-methionine <=> 2-Octaprenyl-3-methyl-6-methoxy-1,4-benzoquinone + S-Adenosyl-L-homocysteine (R04990). Catalysed by demethylmenaquinone methyltransferase / 2-methoxy-6-polyprenyl-1,4-benzoquinol methylase: ubiE.
- 2-Octaprenyl-3-methyl-5-hydroxy-6-methoxy-1,4-benzoquinone <=> Ubiquinone-8. 2-Octaprenyl-3-methyl-5-hydroxy-6-methoxy-1,4-benzoquinone + S-Adenosyl-L-methionine <=> Ubiquinone-8 + S-Adenosyl-L-homocysteine (R05614, EC 2.1.1.64). Catalysed by 2-polyprenyl-6-hydroxyphenyl methylase / 3-demethylubiquinone-9 3-methyltransferase: ubiG.
- UDP-glucose <=> D-Glucose 1-phosphate. UTP + D-Glucose 1-phosphate <=> Diphosphate + UDP-glucose (R00289, EC 2.7.7.9). Catalysed by UTP--glucose-1-phosphate uridylyltransferase: galU (STM1752), galF (STM2098).
- D-Fructose <=> D-Fructose 6-phosphate. ATP + D-Fructose <=> ADP + D-Fructose 6-phosphate (R00760, EC 2.7.1.4). Catalysed by fructokinase: yajF (STM0393).
- Sucrose <=> D-Fructose. Sucrose + H2O <=> D-Fructose + D-Glucose (R00801, EC 3.2.1.20). Catalysed by alpha-glucosidase: malZ (STM0401).
- UDP-glucose <=> alpha,alpha'-Trehalose 6-phosphate. UDP-glucose + alpha-D-Glucose 6-phosphate <=> UDP + alpha,alpha'-Trehalose 6-phosphate (R02737, EC 2.4.1.15). Catalysed by trehalose 6-phosphate synthase: otsA (STM1928).
- alpha,alpha'-Trehalose 6-phosphate <=> alpha,alpha-Trehalose. alpha,alpha'-Trehalose 6-phosphate + H2O <=> alpha,alpha-Trehalose + Orthophosphate (R02778, EC 3.1.3.12). Catalysed by trehalose 6-phosphate phosphatase: otsB (STM1929).
- Enzyme N6-(dihydrolipoyl)lysine + NAD+ <=> Enzyme N6-(lipoyl)lysine + NADH + H+ (R07618, EC 1.8.1.4). Catalysed by dihydrolipoyl dehydrogenase: lpdA.
- Sinigrin-6-phosphate + H2O <=> Allyl isothiocyanate + Sulfate + D-Glucose 6-phosphate (R13792, EC 3.2.1.86). Catalysed by 6-phospho-beta-glucosidase: bglA (STM3051), STM3775.

Other genes on the map
- glpE (STM3525): thiosulfate sulfurtransferase [K02439; EC 2.8.1.1]
- plsX (STM1192): phosphate acyltransferase [K03621; EC 2.3.1.274]
- yhbT (STM3273): hypothetical protein [K24843]

Modules complete in this genome
- Valine/isoleucine biosynthesis, pyruvate => valine / 2-oxobutanoate => isoleucine (M00019)
- Cysteine biosynthesis, serine => cysteine (M00021)
- Shikimate pathway, phosphoenolpyruvate + erythrose-4P => chorismate (M00022)
- Tryptophan biosynthesis, chorismate => tryptophan (M00023)
- Phenylalanine biosynthesis, chorismate => phenylpyruvate => phenylalanine (M00024)
- Riboflavin biosynthesis, plants and bacteria, GTP => riboflavin/FMN/FAD (M00125)
- C10-C20 isoprenoid biosynthesis, bacteria (M00364)
- Histidine biosynthesis, PRPP => histidine (M00026)
- Glyoxylate cycle (M00012)
- Menaquinone biosynthesis, chorismate (+ polyprenyl-PP) => menaquinol (M00116)
- Ubiquinone biosynthesis, prokaryotes, chorismate (+ polyprenyl-PP) => ubiquinol (M00117)
- Pantothenate biosynthesis, valine/L-aspartate => pantothenate (M00119)
- Threonine biosynthesis, aspartate => homoserine => threonine (M00018)
- Heme biosynthesis, plants and bacteria, glutamate => heme (M00121)
- C5 isoprenoid biosynthesis, non-mevalonate pathway (M00096)
- Trehalose biosynthesis, D-glucose-1P => trehalose (M00565)
- Leucine biosynthesis, 2-oxoisovalerate => 2-oxoisocaproate (M00432)
- Siroheme biosynthesis, glutamyl-tRNA => siroheme (M00846)
- dTDP-L-Rha biosynthesis, Glc-1P => dTDP-L-Rha (M00793)
- Ubiquinone biosynthesis, O2-independent, prokaryotes, chorismate (+ polyprenyl-PP) => ubiquinol (M00989)
